One subsystem of AUG15_reduced_model_CF_ZeLa_P4_Bio144 (LewisLabUCSD/iCHO3K), a genome-scale metabolic model of an organism or community that the file does not name: 1194 reactions and 119 genes (part 4 of 7).

- 9 h2o + 9 CoA + 9 NAD+ + 5 FAD + eicosatetranoyl coenzyme a -> 10 acetyl-coa + 9 H+ + 9 NADH + 5 FADH2 in the mitochondrion. Enoyl Coenzyme A Hydratase, encoded by Hsd17b10 or Acadvl or Acadl or Acadm or Echs1 or Hadhb or Acaa2 or Acad9.
- l-carnitine + succinyl coenzyme a <-> CoA + succinyl carnitine in the cytosol. Succ->C4Dcc, encoded by Cpt1a or Cpt1b or Cpt1c.
- CoA + Vaccenyl carnitine <-> l-carnitine + cis-vaccenoyl CoA in the cytosol. Carnitine O-Palmitoyltransferase, encoded by Cpt1a or Cpt1c or Cpt1b.
- CoA + nonadecanoylcarnitine <-> l-carnitine + nonadecanoyl coenzyme a in the cytosol. Carnitine O-Palmitoyltransferase, encoded by Cpt1a or Cpt1c or Cpt1b.
- atp c10h12n5o13p3 + CoA + nonadecanoic acid <-> amp c10h12n5o7p + diphosphate + nonadecanoyl coenzyme a in the cytosol. Long-Chain-Fatty-Acid Coenzyme A Ligase, encoded by Acsl4 or Acsbg1 or Acsl3 or Acsbg2 or Slc27a2 or Acsl1 or Acsl6 or Acsl5.
- h2o + nonadecanoyl coenzyme a -> H+ + CoA + nonadecanoic acid in the cytosol. Palmitoyl Coenzyme A Hydrolase, encoded by LOC100753222 or LOC100753824 or Acot7 or Baat or LOC100756541 or Them5 or Them4 or LOC100772859 or LOC100773433 or LOC118238884.
- H+ + malonyl coa c24h33n7o19p3s + nonadecanoyl coenzyme a -> co2 + CoA + 3-oxoheneicosanoyl coenzyme a in the cytosol. Very-Long-Chain 3-Oxoacyl Coenzyme A Synthase, encoded by Elovl5 or Elovl1 or Elovl4 or Elovl3 or Elovl7 or LOC100763438 or Elovl2.
- H+ + NADPH + 3-oxoheneicosanoyl coenzyme a -> NADP+ + 3-hydroxyheneicosanoyl coenzyme a in the cytosol. Very-Long-Chain 3-Oxoacyl Coenzyme A Reductase, encoded by Hsd17b12.
- 3-hydroxyheneicosanoyl coenzyme a -> h2o + (2e)-heneicosenoyl coenzyme a in the cytosol. Very-Long-Chain (3R)-3-Hydroxyacyl Coenzyme A Dehydratase, encoded by Hacd3 or Higd2a or Hacd1 or Hacd4 or Hacd2.
- H+ + NADPH + (2e)-heneicosenoyl coenzyme a -> NADP+ + heneicosanoyl coenzyme a in the cytosol. Very-Long-Chain Enoyl Coenzyme A Reductase, encoded by Tecr or Tecrl.
- atp c10h12n5o13p3 + CoA + heneicosanoic acid <-> amp c10h12n5o7p + diphosphate + heneicosanoyl coenzyme a in the cytosol. Long-Chain-Fatty-Acid Coenzyme A Ligase, encoded by Acsl4 or Acsbg1 or Acsl3 or Acsbg2 or Slc27a2 or Acsl1 or Acsl6 or Acsl5.
- h2o + heneicosanoyl coenzyme a -> H+ + CoA + heneicosanoic acid in the cytosol. Palmitoyl Coenzyme A Hydrolase, encoded by LOC100753222 or LOC100753824 or Acot7 or Baat or LOC100756541 or Them5 or Them4 or LOC100772859 or LOC100773433 or LOC118238884.
- CoA + heneicosanoylcarnitine <-> l-carnitine + heneicosanoyl coenzyme a in the cytosol. Carnitine O-Palmitoyltransferase, encoded by Cpt1a or Cpt1c or Cpt1b.
- l-carnitine + 13z-eicosenoyl coenzyme a <-> CoA + eicosenoylcarnitine(7) in the cytosol. Carnitine O-Palmitoyltransferase, encoded by Cpt1a or Cpt1c or Cpt1b.
- l-carnitine + 8z,11z-eicosadienoyl coenzyme a <-> CoA + 8z,11z-eicosadienoylcarnitine in the cytosol. Carnitine O-Palmitoyltransferase, encoded by Cpt1a or Cpt1c or Cpt1b.
- l-carnitine + 5z,8z,11z-eicosatrienoyl coenzyme a <-> CoA + 5z,8z,11z-eicosatrienoylcarnitine in the cytosol. Carnitine O-Palmitoyltransferase, encoded by Cpt1a or Cpt1c or Cpt1b.
- CoA + docosanoylcarnitine <-> l-carnitine + docosanoyl coenzyme a in the cytosol. Carnitine O-Palmitoyltransferase, encoded by Cpt1a or Cpt1c or Cpt1b.
- l-carnitine + 11z,14z,17z-eicosatrienoyl coenzyme a <-> CoA + 11z,14z,17z-eicosatrienoylcarnitine in the cytosol. Carnitine O-Palmitoyltransferase, encoded by Cpt1a or Cpt1c or Cpt1b.
- l-carnitine + 13z,16z,19z-docosatrienoyl coenzyme a <-> CoA + 13z,16z,19z-docosatrienoylcarnitine in the cytosol. Carnitine O-Palmitoyltransferase, encoded by Cpt1a or Cpt1c or Cpt1b.
- l-carnitine + all-cis-10,13,16,19-docosatetraenoyl-coa <-> CoA + 10z,13z,16z,19z-docosatetraenoylcarnitine in the cytosol. Carnitine O-Palmitoyltransferase, encoded by Cpt1a or Cpt1c or Cpt1b.
- l-carnitine + cis,cis,cis-10,13,16-docosatrienoyl-coa <-> CoA + 10z,13z,16z-docosatrienoylcarnitine in the cytosol. Carnitine O-Palmitoyltransferase, encoded by Cpt1a or Cpt1c or Cpt1b.
- l-carnitine + heptadecanoyl coa <-> CoA + heptadecanoyl carnitine in the cytosol. carnitine fatty-acyl transferase, encoded by Cpt1c or Cpt1b or Cpt1a.
- heptadecanoyl carnitine [cytosol] -> heptadecanoyl carnitine [mitochondrion]. heptadecanoate transport into the mitochondria, encoded by Slc25a20.
- CoA + heptadecanoyl carnitine -> l-carnitine + heptadecanoyl coa in the mitochondrion. heptadecanoate transport into the mitochondria, encoded by Cpt2.
- FAD + heptadecanoyl coa -> FADH2 + (2e)-heptadecenoyl-coa in the mitochondrion. acyl-CoA dehydrogenase (n-C17:0), encoded by Acadm or Acadl or Acadvl or Acad9.
- h2o + (2e)-heptadecenoyl-coa -> 3-hydroxyheptadecanoyl-coa in the mitochondrion. 3-hydroxyacyl-CoA dehydratase (n-C17:0), encoded by Hadha or Echs1.
- NAD+ + 3-hydroxyheptadecanoyl-coa -> H+ + NADH + 3-oxoheptadecanoyl-coa in the mitochondrion. 3-hydroxyacyl-CoA dehydrogenase (n-C17:0), encoded by Hsd17b10 or Hadha or Hadh.
- CoA + 3-oxoheptadecanoyl-coa -> acetyl-coa + pentadecanoyl coenzyme a in the mitochondrion. acetyl-CoA C-acyltransferase (n-C17:0), encoded by Acaa2 or Hadhb.
- FAD + pentadecanoyl coenzyme a -> FADH2 + (2e)-pentadecenoyl coenzyme a in the mitochondrion. acyl-CoA dehydrogenase (n-C15:0), encoded by Acadm or Acadl or Acadvl or Acad9.
- h2o + (2e)-pentadecenoyl coenzyme a -> 3-hydroxypentadecanoyl coenzyme a in the mitochondrion. 3-hydroxyacyl-CoA dehydratase (n-C15:0), encoded by Hadha.
- NAD+ + 3-hydroxypentadecanoyl coenzyme a -> H+ + NADH + 3-oxoisopentadecanoyl-CoA(4-) in the mitochondrion. 3-hydroxyacyl-CoA dehydrogenase (n-C15:0), encoded by Hadha or Hadh.
- CoA + 3-oxoisopentadecanoyl-CoA(4-) -> acetyl-coa + tridecanoyl coenzyme a in the mitochondrion. acetyl-CoA C-acyltransferase (n-C15:0), encoded by Hadha or Hadhb or Acaa2.
- FAD + tridecanoyl coenzyme a -> FADH2 + (2e)-tridecenoyl-coa in the mitochondrion. acyl-CoA dehydrogenase (n-C13:0), encoded by Acadm or Acadl or Acadvl or Acad9.
- h2o + (2e)-tridecenoyl-coa -> 3-hydroxytridecanoyl-coa in the mitochondrion. 3-hydroxyacyl-CoA dehydratase (n-C13:0), encoded by Hadha or Echs1.
- NAD+ + 3-hydroxytridecanoyl-coa -> H+ + NADH + 3-oxotridecanoyl-coa in the mitochondrion. 3-hydroxyacyl-CoA dehydrogenase (n-C13:0), encoded by Hsd17b10 or Hadha or Hadh.
- CoA + 3-oxotridecanoyl-coa -> acetyl-coa + undecanoyl coenzyme a in the mitochondrion. acetyl-CoA C-acyltransferase (n-C13:0), encoded by Hadha or Hadhb or Acaa2.
- FAD + undecanoyl coenzyme a -> FADH2 + (2e)-undecenoyl-coa in the mitochondrion. acyl-CoA dehydrogenase (n-C11:0), encoded by Acadm or Acadl or Acadvl or Acad9.
- h2o + (2e)-undecenoyl-coa -> 3-hydroxyundecanoyl-coa in the mitochondrion. 3-hydroxyacyl-CoA dehydratase (n-C11:0), encoded by Hadha or Echs1.
- NAD+ + 3-hydroxyundecanoyl-coa -> H+ + NADH + 3-oxoundecanoyl-coa in the mitochondrion. 3-hydroxyacyl-CoA dehydrogenase (n-C11:0), encoded by Hsd17b10 or Hadha or Hadh.
- CoA + 3-oxoundecanoyl-coa -> acetyl-coa + nonanoyl coenzyme a in the mitochondrion. acetyl-CoA C-acyltransferase (n-C11:0), encoded by Acaa2 or Hadhb.
- FAD + nonanoyl coenzyme a -> FADH2 + (2e)-nonenoyl-coa in the mitochondrion. acyl-CoA dehydrogenase (n-C9:0), encoded by Acadm or Acadl or Acadvl or Acad9.
- h2o + (2e)-nonenoyl-coa -> (3R)-hydroxynonanoyl-CoA in the mitochondrion. 3-hydroxyacyl-CoA dehydratase (n-C9:0), encoded by Hadha.
- NAD+ + (3R)-hydroxynonanoyl-CoA -> H+ + NADH + 3-oxononanoyl-coa in the mitochondrion. 3-hydroxyacyl-CoA dehydrogenase (n-C9:0), encoded by Hadha or Hadh.
- CoA + 3-oxononanoyl-coa -> acetyl-coa + heptanoyl coenzyme a in the mitochondrion. acetyl-CoA C-acyltransferase (n-C9:0), encoded by Acaa2 or Hadhb.
- FAD + heptanoyl coenzyme a -> FADH2 + (2e)-heptenoyl-coa in the mitochondrion. acyl-CoA dehydrogenase (n-C7:0), encoded by Acadm or Acadl or Acadvl or Acad9.
- h2o + (2e)-heptenoyl-coa -> 3-hydroxyheptanoyl-coa in the mitochondrion. 3-hydroxyacyl-CoA dehydratase (n-C7:0), encoded by Hadha.
- NAD+ + 3-hydroxyheptanoyl-coa -> H+ + NADH + 3-oxoheptanoyl-coa in the mitochondrion. 3-hydroxyacyl-CoA dehydrogenase (n-C7:0), encoded by Hadha or Hadh.
- CoA + 3-oxoheptanoyl-coa -> acetyl-coa + pentanoyl coenzyme a in the mitochondrion. acetyl-CoA C-acyltransferase (n-C7:0), encoded by Acaa2 or Hadhb.
- FAD + pentanoyl coenzyme a -> FADH2 + (2e)-pentenoyl-coa in the mitochondrion. acyl-CoA dehydrogenase (n-C5:0), encoded by Acadm or Acadl or Acadvl or Acad9.
- h2o + (2e)-pentenoyl-coa -> (S)-3-hydroxypentanoyl-CoA in the mitochondrion. 3-hydroxyacyl-CoA dehydratase (n-C5:0), encoded by Hadha.
- NAD+ + (S)-3-hydroxypentanoyl-CoA -> H+ + NADH + 3-oxopentanoyl-coa in the mitochondrion. 3-hydroxyacyl-CoA dehydrogenase (n-C5:0), encoded by Hadha or Hadh.
- CoA + 3-oxopentanoyl-coa -> acetyl-coa + propanoyl-coa in the mitochondrion. acetyl-CoA C-acyltransferase (n-C5:0), encoded by Acaa2 or Hadhb.
- CoA + 3-oxo-(2s)-methylisocapryloyl coenzyme a <-> propanoyl-coa + 4-methyl-pentanoyl coenzyme a in the mitochondrion. Acetyl Coenzyme A C-Acyltransferase, encoded by Scp2.
- FAD + 4-methyl-pentanoyl coenzyme a <-> FADH2 + 4-methyl-trans-2-pentenoyl coenzyme a in the mitochondrion. RE3186M, encoded by Acadm or Acadl or Acadsb or Acad11.
- h2o + 4-methyl-trans-2-pentenoyl coenzyme a <-> 3(s)-hydroxy-4-methyl-pentanoyl-coa in the mitochondrion. 3-hydroxyacyl-CoA dehydratase (methyl-pentanoyl-CoA), encoded by Hadha.
- NAD+ + 3(s)-hydroxy-4-methyl-pentanoyl-coa -> H+ + NADH + 3-oxo-4-methyl-pentanoyl-coa in the mitochondrion. 3-hydroxyacyl-CoA dehydrogenase (methyl-pentanoyl-CoA), encoded by Hadha.
- CoA + 3-oxo-4-methyl-pentanoyl-coa -> acetyl-coa + isobutyryl-coa in the mitochondrion. acetyl-CoA C-acyltransferase (methyl-pentanoyl-CoA), encoded by Acaa2 or Hadhb.
- h2o + 4-methyl-trans-2-pentenoyl coenzyme a <-> 3(s)-hydroxy-4-methyl-pentanoyl coenzyme a in the mitochondrion. Enoyl Coenzyme A Hydratase, encoded by Echs1 or Hadha or Ehhadh.
- NAD+ + 3(s)-hydroxy-4-methyl-pentanoyl coenzyme a <-> H+ + NADH + 3-oxo-4-methyl-pentanoyl coenzyme a in the mitochondrion. 3-Hydroxyacyl Coenzyme A Dehydrogenase, encoded by Hadha or Ehhadh or Hadh or Hsd17b10 or Hadhb.
- h2o + CoA + NAD+ + FAD + heptadecanoyl coa -> acetyl-coa + H+ + NADH + FADH2 + pentadecanoyl coenzyme a in the mitochondrion. Beta oxidation of long chain fatty acid (odd chain), encoded by (Acadl or Acadvl or Acad9) and Hadha and Hadhb.
- FAD + heptadecanoyl coa -> FADH2 + trans-2-heptadecenoyl-CoA(4-) in the mitochondrion. Dehydrogenation of Heptadecanoyl Coa, encoded by Acadl.
- h2o + trans-2-heptadecenoyl-CoA(4-) -> CoA + H+ + trans-delta-2-heptadecanoic acid in the mitochondrion. Hydrolysis of Heptadecenoyl Coa, encoded by LOC100753522 or Acot7 or LOC100761464 or Acot13.
- l-carnitine + 6Z,9Z-octadecadienoyl-CoA <-> CoA + linoelaidyl carnitine in the cytosol. carnitine O-palmitoyltransferase, encoded by Cpt1b or Cpt1a or Cpt1c.
- linoelaidyl carnitine [cytosol] -> linoelaidyl carnitine [mitochondrion]. transport into the mitochondria (carnitine), encoded by Slc25a20.
- CoA + linoelaidyl carnitine -> l-carnitine + 6Z,9Z-octadecadienoyl-CoA in the mitochondrion. carnitine transferase, encoded by Cpt2.
- FAD + 6Z,9Z-octadecadienoyl-CoA -> FADH2 + trans,trans,trans-2,9,12-octadecatrienoyl-coa in the mitochondrion. acyl-CoA dehydrogenase (n-6,C18:2), encoded by Acadm or Acadl or Acadvl or Acad9.
- h2o + trans,trans,trans-2,9,12-octadecatrienoyl-coa -> (3S)-3-Hydroxylinoleoyl-CoA in the mitochondrion. 3-hydroxyacyl-CoA dehydratase (n-6,C18:2), encoded by Hadha.
- NAD+ + (3S)-3-Hydroxylinoleoyl-CoA -> H+ + NADH + 3-oxo-(9E,12E)-octadecadienoyl-CoA in the mitochondrion. 3-hydroxyacyl-CoA dehydrogenase (n-6,C18:2), encoded by Hsd17b10 or Hadha or Hadh.
- CoA + 3-oxo-(9E,12E)-octadecadienoyl-CoA -> acetyl-coa + trans7,10-hexadecadienoyl coenzyme a in the mitochondrion. acetyl-CoA C-acyltransferase (n-6,C18:2), encoded by Acaa2 or Hadhb.
- FAD + trans7,10-hexadecadienoyl coenzyme a -> FADH2 + trans,trans,trans-2,7,10-hexadecatrienoyl-coa in the mitochondrion. acyl-CoA dehydrogenase (n-6,C16:2), encoded by Acadm or Acadl or Acadvl or Acad9.
- h2o + trans,trans,trans-2,7,10-hexadecatrienoyl-coa -> (S)-3-Hydroxy-7Z,10Z-Hexadecadienoyl-CoA in the mitochondrion. 3-hydroxyacyl-CoA dehydratase (n-6,C16:2), encoded by Hadha.
- NAD+ + (S)-3-Hydroxy-7Z,10Z-Hexadecadienoyl-CoA -> H+ + NADH + 3-Oxo-7Z,10Z-Hexadecadienoyl-CoA in the mitochondrion. 3-hydroxyacyl-CoA dehydrogenase (n-6,C16:2), encoded by Hsd17b10 or Hadha or Hadh.
- CoA + 3-Oxo-7Z,10Z-Hexadecadienoyl-CoA -> acetyl-coa + trans5,8tetradecadienoyl coenzyme a in the mitochondrion. acetyl-CoA C-acyltransferase (n-6,C16:2), encoded by Acaa2 or Hadhb.
- FAD + trans5,8tetradecadienoyl coenzyme a -> FADH2 + trans,trans,trans-2,5,8-tetradecatrienoyl-coa in the mitochondrion. acyl-CoA dehydrogenase (n-6,C14:2), encoded by Acadm or Acadl or Acadvl or Acad9.
- h2o + trans,trans,trans-2,5,8-tetradecatrienoyl-coa -> (S)-3-hydroxy-(5E,8E)-tetradecadienoyl-CoA in the mitochondrion. 3-hydroxyacyl-CoA dehydratase (n-6,C14:2), encoded by Hadha.
- NAD+ + (S)-3-hydroxy-(5E,8E)-tetradecadienoyl-CoA -> H+ + NADH + (S)-3-hydroxy-(5E,8E)-tetradecadienoyl-CoA in the mitochondrion. 3-hydroxyacyl-CoA dehydrogenase (n-6,C14:2), encoded by Hsd17b10 or Hadha or Hadh.
- CoA + (S)-3-hydroxy-(5E,8E)-tetradecadienoyl-CoA -> acetyl-coa + trans 3,6 dodecadienoyl coenzyme a in the mitochondrion. acetyl-CoA C-acyltransferase (n-6,C14:2), encoded by Acaa2 or Hadhb.
- trans 3,6 dodecadienoyl coenzyme a <-> trans 2,6 dodecadienoyl coenzyme a in the mitochondrion. Dodecenoyl-CoA isomerase (n-6,C12:2), encoded by Eci1.
- h2o + trans 2,6 dodecadienoyl coenzyme a -> (3s)-3-hydroxydodec-cis-6-enoyl-coa in the mitochondrion. 3-hydroxyacyl-CoA dehydratase (n-6,C12:1), encoded by Hadha.
- NAD+ + (3S)-3-Hydroxylinoleoyl-CoA -> H+ + NADH + 3-oxolinoleoyl-coa; 3-oxo-(9z,12z)-9,12-octadecadienoyl coa in the mitochondrion. 3-hydroxyacyl-CoA dehydrogenase (n-6,C18:2), encoded by Hadha.
- CoA + 3-oxolinoleoyl-coa; 3-oxo-(9z,12z)-9,12-octadecadienoyl coa -> acetyl-coa + cis,cis-palmito-7,10-dienoyl coenzyme a in the mitochondrion. acetyl-CoA C-acyltransferase (n-6,C18:2), encoded by Acaa2 or Hadhb.
- h2o + CoA + NAD+ + FAD + cis,cis-palmito-7,10-dienoyl coenzyme a -> acetyl-coa + H+ + NADH + FADH2 + cis,cis-myristo-5,8-dienoyl coenzyme a in the mitochondrion. Beta oxidation of fatty acid, encoded by (Acadvl or Acadl) and Hadha and Hadhb.
- FAD + cis,cis-palmito-7,10-dienoyl coenzyme a -> FADH2 + trans,cis,cis-2,7,10-hexadecatrienoyl-coa in the mitochondrion. acyl-CoA dehydrogenase (n-6,C16:2), encoded by Acadl or Acadvl or Acad9.
- h2o + trans,cis,cis-2,7,10-hexadecatrienoyl-coa <-> (3S)-3-Hydroxy-cis,cis-palmito-7,10-dienoyl-CoA in the mitochondrion. 3-hydroxyacyl-CoA dehydratase (n-6,C16:2), encoded by Hadha.
- NAD+ + (3S)-3-Hydroxy-cis,cis-palmito-7,10-dienoyl-CoA -> H+ + NADH + 3-oxo-(7Z,10Z)-hexadecadienoyl-CoA in the mitochondrion. 3-hydroxyacyl-CoA dehydrogenase (n-6,C16:2), encoded by Hadha.
- CoA + 3-oxo-(7Z,10Z)-hexadecadienoyl-CoA -> acetyl-coa + cis,cis-myristo-5,8-dienoyl coenzyme a in the mitochondrion. acetyl-CoA C-acyltransferase (n-6,C16:2), encoded by Acaa2 or Hadhb.
- 8 h2o + 8 CoA + 8 NAD+ + 6 FAD + 6Z,9Z-octadecadienoyl-CoA -> 9 acetyl-coa + 8 H+ + 8 NADH + 6 FADH2 in the mitochondrion. Enoyl Coenzyme A Hydratase, encoded by Hsd17b10 or Acadvl or Acadl or Acadm or Echs1 or Hadhb or Acaa2 or Acad9.
- l-carnitine + (9Z,12Z,15Z-Octadecatrienoyl) coenzyme A <-> CoA + alpha-linolenyl carnitine in the cytosol. carnitine O-palmitoyltransferase, encoded by Cpt1c or Cpt1b or Cpt1a.
- alpha-linolenyl carnitine [cytosol] -> alpha-linolenyl carnitine [mitochondrion]. transport into the mitochondria (carnitine), encoded by Slc25a20.
- CoA + alpha-linolenyl carnitine -> l-carnitine + (9Z,12Z,15Z-Octadecatrienoyl) coenzyme A in the mitochondrion. carnitine transferase, encoded by Cpt2.
- h2o + (9Z,12Z,15Z-Octadecatrienoyl) coenzyme A <-> (S)-3-hyroxy-(9Z,12Z,15Z)-octadecatrienoyl-CoA in the mitochondrion. 3-hydroxyacyl-CoA dehydratase (n-3,C18:3), encoded by Hadha.
- NAD+ + (S)-3-hyroxy-(9Z,12Z,15Z)-octadecatrienoyl-CoA -> H+ + NADH + 3-oxo-(9Z,12Z,15Z)-octadecatrienoyl-CoA in the mitochondrion. 3-hydroxyacyl-CoA dehydrogenase (n-3,C18:3), encoded by Hadha.
- CoA + 3-oxo-(9Z,12Z,15Z)-octadecatrienoyl-CoA -> acetyl-coa + (7Z,10Z,13Z)-hexadecatrienoyl-CoA in the mitochondrion. acetyl-CoA C-acyltransferase (n-3,C18:3), encoded by Acaa2 or Hadhb.
- FAD + (7Z,10Z,13Z)-hexadecatrienoyl-CoA -> FADH2 + 2,7,10,13-hexadecatetraenoyl coenzyme a in the mitochondrion. acyl-CoA dehydrogenase (n-3,C16:3), encoded by Acadl or Acadvl or Acad9.
- h2o + 2,7,10,13-hexadecatetraenoyl coenzyme a <-> (S)-3-hydroxy-(7Z,10Z,13Z)-hexadecatrienoyl-CoA in the mitochondrion. 3-hydroxyacyl-CoA dehydratase (n-3,C16:3), encoded by Hadha.
- NAD+ + (S)-3-hydroxy-(7Z,10Z,13Z)-hexadecatrienoyl-CoA -> H+ + NADH + 3-oxo-(7Z,10Z,13Z)-hexadecatrienoyl-CoA in the mitochondrion. 3-hydroxyacyl-CoA dehydrogenase (n-3,C16:3), encoded by Hadha.
- CoA + 3-oxo-(7Z,10Z,13Z)-hexadecatrienoyl-CoA -> acetyl-coa + cis,cis,cis-5,8,11-tetradecatrienoyl-coa in the mitochondrion. acetyl-CoA C-acyltransferase (n-3,C16:3), encoded by Acaa2 or Hadhb.
- 8 h2o + 8 CoA + 8 NAD+ + 5 FAD + (9Z,12Z,15Z-Octadecatrienoyl) coenzyme A -> 9 acetyl-coa + 8 H+ + 8 NADH + 5 FADH2 in the mitochondrion. Enoyl Coenzyme A Hydratase, encoded by Hsd17b10 or Acadvl or Acadl or Acadm or Echs1 or Hadhb or Acaa2 or Acad9.
- l-carnitine + gamma-linolenoyl-coa <-> CoA + gamma-linolenyl carnitine in the cytosol. carnitine O-palmitoyltransferase, encoded by Cpt1c or Cpt1b or Cpt1a.
- gamma-linolenyl carnitine [cytosol] -> gamma-linolenyl carnitine [mitochondrion]. transport into the mitochondria (carnitine), encoded by Slc25a20.
- CoA + gamma-linolenyl carnitine -> l-carnitine + gamma-linolenoyl-coa in the mitochondrion. carnitine transferase, encoded by Cpt2.
- l-carnitine + cis-vaccenoyl CoA <-> CoA + 11-octadecenoyl carnitine in the cytosol. transport of 11-octadecenoyl carnitine into the mitochondrial matrix, encoded by Cpt1a or Cpt1b or Cpt1c.
- 11-octadecenoyl carnitine [cytosol] <-> 11-octadecenoyl carnitine [mitochondrion]. transport of 11-octadecenoyl carnitine into the mitochondrial matrix, encoded by Slc25a20.
- CoA + 11-octadecenoyl carnitine -> l-carnitine + cis-vaccenoyl CoA in the mitochondrion. transport of 11-octadecenoyl carnitine into the mitochondrial matrix, encoded by Cpt2.
- FAD + cis-vaccenoyl CoA -> FADH2 + (2E,9Z)-octadecadienoyl-CoA(4-) in the mitochondrion. acyl-CoA dehydrogenase (n-c18:1(n-7)), encoded by Acadm or Acadl or Acadvl or Acad9.
- h2o + cis-vaccenoyl CoA -> CoA + H+ + trans-vaccenate in the mitochondrion. acyl-coenzyme A thioesterase (n-C18:1CoA), encoded by Acot7 or Acot11 or Acot13 or Them4 or Them5.
- h2o + CoA + NAD+ + FAD + cis-vaccenoyl CoA -> acetyl-coa + H+ + NADH + FADH2 + 9e-hexadecenoyl coenzyme a in the mitochondrion. Beta oxidation fatty acid, encoded by (Acadl or Acadvl) and Hadha and Hadhb.
- h2o + CoA + NAD+ + FAD + 9e-hexadecenoyl coenzyme a -> acetyl-coa + H+ + NADH + FADH2 + cis-7-tetradecenoyl-CoA in the mitochondrion. Beta oxidation fatty acid, encoded by (Acadvl or Acadl) and Hadha and Hadhb.
- h2o + CoA + NAD+ + FAD + cis-vaccenoyl CoA -> acetyl-coa + H+ + NADH + FADH2 + hexadec-2-enoyl-CoA in the mitochondrion. Fatty Acid Beta Oxidation (C18:1->C16:1), Mitochondrial, encoded by (Acadl or Acadvl) and Hadha and Hadhb.
- l-carnitine + pentadecanoyl coenzyme a <-> CoA + pendtadenoyl carnitine in the cytosol. carnitine fatty-acyl transferase, encoded by Cpt1a or Cpt1b or Cpt1c.
- pendtadenoyl carnitine [cytosol] -> pendtadenoyl carnitine [mitochondrion]. pentadecanoate transport into the mitochondria, encoded by Slc25a20.
- CoA + pendtadenoyl carnitine -> l-carnitine + pentadecanoyl coenzyme a in the mitochondrion. pentadecanoate transport into the mitochondria, encoded by Cpt2.
- H+ + l-carnitine + malonyl coa c24h33n7o19p3s <-> CoA + Malonylcarnitine in the cytosol. Malonylcoa->Malonylcarnitine, encoded by Cpt1b or Cpt1a or Cpt1c or Cpt2.
- l-carnitine + rtotal2coa c <-> CoA + rtotal2crn in the cytosol. carnitine fatty-acyl transferase, encoded by Cpt1c or Cpt1b or Cpt1a.
- rtotal2crn [cytosol] -> rtotal2crn [mitochondrion]. R group transport into the mitochondria, encoded by Slc25a20.
- CoA + rtotal2crn -> l-carnitine + rtotal2coa in the mitochondrion. R group transport into the mitochondria, encoded by Cpt2.
- l-carnitine + rtotal3coa c <-> CoA + rtotal3crn c in the cytosol. carnitine fatty-acyl transferase, encoded by Cpt1c or Cpt1b or Cpt1a.
- rtotal3crn c [cytosol] -> rtotal3crn c [mitochondrion]. R group transport into the mitochondria, encoded by Slc25a20.
- CoA + rtotal3crn c -> l-carnitine + rtotal3coa c in the mitochondrion. R group transport into the mitochondria, encoded by Cpt2.
- rtotalcoa c + l-carnitine <-> CoA + rtotalcrn in the cytosol. carnitine fatty-acyl transferase, encoded by Cpt1c or Cpt1b or Cpt1a.
- rtotalcrn [cytosol] -> rtotalcrn [mitochondrion]. R group transport into the mitochondria, encoded by Slc25a20.
- CoA + rtotalcrn -> l-carnitine + rtotalcoa in the mitochondrion. R group transport into the mitochondria, encoded by Cpt2.
- l-carnitine + stearidonyl coenzyme a <-> CoA + stearidonyl carnitine in the cytosol. carnitine O-palmitoyltransferase, encoded by Cpt1c or Cpt1b or Cpt1a.
- stearidonyl carnitine [cytosol] -> stearidonyl carnitine [mitochondrion]. transport into the mitochondria (carnitine), encoded by Slc25a20.
- CoA + stearidonyl carnitine -> l-carnitine + stearidonyl coenzyme a in the mitochondrion. carnitine transferase, encoded by Cpt2.
- l-carnitine + tetracosapentaenoyl coenzyme a, n-3 <-> CoA + tetracosapentaenoyl carnitine 3 in the cytosol. carnitine O-palmitoyltransferase, encoded by Cpt1c or Cpt1b or Cpt1a.
- tetracosapentaenoyl carnitine 3 [cytosol] -> tetracosapentaenoyl carnitine 3 [mitochondrion]. transport into the mitochondria (carnitine), encoded by Slc25a20.
- CoA + tetracosapentaenoyl carnitine 3 -> l-carnitine + tetracosapentaenoyl coenzyme a, n-3 in the mitochondrion. carnitine transferase, encoded by Cpt2.
- l-carnitine + tetracosatetraenoyl coenzyme a <-> CoA + tetracosatetraenoyl carnitine in the cytosol. carnitine O-palmitoyltransferase, encoded by Cpt1c or Cpt1b or Cpt1a.
- tetracosatetraenoyl carnitine [cytosol] -> tetracosatetraenoyl carnitine [mitochondrion]. transport into the mitochondria (carnitine), encoded by Slc25a20.
- CoA + tetracosatetraenoyl carnitine -> l-carnitine + tetracosatetraenoyl coenzyme a in the mitochondrion. carnitine transferase, encoded by Cpt2.
- FAD + tetracosatetraenoyl coenzyme a -> FADH2 + 2-trans-9,12,15,18-all-cis-tetracosapentaenoyl-coa in the mitochondrion. acyl-CoA dehydrogenase (n-6,C24:4), encoded by Acadvl.
- h2o + 2-trans-9,12,15,18-all-cis-tetracosapentaenoyl-coa <-> 3(s)-hydroxy-tetracosa-12,15,18,21-all-cis-tetraenoyl-coa in the mitochondrion. 3-hydroxyacyl-CoA dehydratase (n-6,C24:4), encoded by Hadha.
- NAD+ + 3(s)-hydroxy-tetracosa-12,15,18,21-all-cis-tetraenoyl-coa -> H+ + NADH + 3-oxo-tetracosa-9,12,15,18-all-cis-tetraenoyl-coa in the mitochondrion. 3-hydroxyacyl-CoA dehydrogenase (n-6,C24:4), encoded by Hadha.
- CoA + 3-oxo-tetracosa-9,12,15,18-all-cis-tetraenoyl-coa -> acetyl-coa + adrenyl coenzyme a in the mitochondrion. acetyl-CoA C-acyltransferase (n-6,C24:4), encoded by Acaa2 or Hadhb.
- l-carnitine + timnodonyl coenzyme a <-> CoA + O-timnodonyl-L-carnitine in the cytosol. carnitine O-palmitoyltransferase, encoded by Cpt1b or Cpt1a or Cpt1c or Cpt2.
- O-timnodonyl-L-carnitine [cytosol] -> O-timnodonyl-L-carnitine [mitochondrion]. transport into the mitochondria (carnitine), encoded by Slc25a20.
- CoA + O-timnodonyl-L-carnitine -> l-carnitine + timnodonyl coenzyme a in the mitochondrion. carnitine transferase, encoded by Cpt2.
- h2o + docosanoyl coenzyme a -> H+ + CoA + behenate, docosanoate in the cytosol. acyl-CoA thioesterase (C22:0), encoded by Acot7 or Acot11 or Acot13 or LOC100773433 or Acot6.
- h2o + cis-vaccenoyl CoA -> H+ + CoA + vaccenic acid in the cytosol. acyl-coenzyme A thioesterase (n-C18:1CoA), encoded by Acot7 or Acot11 or Acot13 or Acot12 or Them4.
- atp c10h12n5o13p3 + CoA + vaccenic acid -> amp c10h12n5o7p + diphosphate + cis-vaccenoyl CoA in the cytosol. fatty-acid--CoA ligase (n-C18:12), encoded by Acsl1 or Acsl3 or Acsbg1 or Acsl4 or Acsl6 or LOC100772169 or Acsbg2 or Acsl5 or LOC100773414 or Slc27a3.
- H+ + cis-vaccenoyl CoA + malonyl coa c24h33n7o19p3s -> co2 + CoA + (13Z)-3-oxoicosenoyl-CoA(4-) in the cytosol. Very-Long-Chain 3-Oxoacyl Coenzyme A Synthase, encoded by Elovl5 or Elovl1 or Elovl4 or Elovl3 or Elovl7 or LOC100763438 or Elovl2.
- H+ + NADPH + (13Z)-3-oxoicosenoyl-CoA(4-) -> NADP+ + 3(s)-hydroxy-13-cis-eicosenoyl coenzyme a in the cytosol. Very-Long-Chain 3-Oxoacyl Coenzyme A Reductase, encoded by Hsd17b12.
- 3(s)-hydroxy-13-cis-eicosenoyl coenzyme a -> h2o + trans,cis-2,13-eicosadienoyl coenzyme a in the cytosol. Very-Long-Chain (3R)-3-Hydroxyacyl Coenzyme A Dehydratase, encoded by Hacd3 or Higd2a or Hacd1 or Hacd4 or Hacd2.
- H+ + NADPH + trans,cis-2,13-eicosadienoyl coenzyme a -> NADP+ + 13z-eicosenoyl coenzyme a in the cytosol. Very-Long-Chain Enoyl Coenzyme A Reductase, encoded by Tecr or Tecrl.
- atp c10h12n5o13p3 + CoA + 13z-eicosenoic acid <-> amp c10h12n5o7p + diphosphate + 13z-eicosenoyl coenzyme a in the cytosol. Long-Chain-Fatty-Acid Coenzyme A Ligase, encoded by Acsl4 or Acsbg1 or Acsl3 or Acsbg2 or Slc27a2 or Acsl1 or Acsl6 or Acsl5.
- h2o + 13z-eicosenoyl coenzyme a -> H+ + CoA + 13z-eicosenoic acid in the cytosol. Palmitoyl Coenzyme A Hydrolase, encoded by LOC100753222 or LOC100753824 or Acot7 or Baat or LOC100756541 or Them5 or Them4 or LOC100772859 or LOC100773433 or LOC118238884.
- H+ + malonyl-[acyl-carrier protein] + tridecanoyl-acp -> co2 + acyl carrier protein + 3-oxopentadecanoyl-acp in the cytosol. Fatty-Acid Synthase, encoded by Fasn.
- H+ + NADPH + 3-oxopentadecanoyl-acp -> NADP+ + 3-hydroxypentadecanoyl-acp in the cytosol. Fatty-Acid Synthase, encoded by Fasn.
- 3-hydroxypentadecanoyl-acp -> h2o + (2e)-pentadecenoyl-acp in the cytosol. Fatty-Acid Synthase, encoded by Fasn.
- H+ + NADPH + (2e)-pentadecenoyl-acp -> NADP+ + pentadecanoyl-acp in the cytosol. Fatty-Acid Synthase, encoded by Fasn.
- h2o + pentadecanoyl-acp -> pentadecanoate c150 c15h29o2 + acyl carrier protein in the cytosol. Oleoyl-[Acyl-Carrier-Protein] Hydrolase, encoded by Olah or Fasn.
- atp c10h12n5o13p3 + CoA + pentadecanoate c150 c15h29o2 -> amp c10h12n5o7p + diphosphate + pentadecanoyl coenzyme a in the cytosol. fatty-acid--CoA ligase, encoded by Acsl3.
- h2o + pentadecanoyl coenzyme a -> H+ + CoA + pentadecanoate c150 c15h29o2 in the cytosol. Palmitoyl Coenzyme A Hydrolase, encoded by LOC100753222 or LOC100753824 or Acot7 or Baat or LOC100756541 or Them5 or Them4 or LOC100772859 or LOC100773433 or LOC118238884.
- H+ + malonyl-[acyl-carrier protein] + pentadecanoyl-acp -> co2 + acyl carrier protein + 3-oxoheptadecanoyl-acp in the cytosol. Fatty-Acid Synthase, encoded by Fasn.
- H+ + NADPH + 3-oxoheptadecanoyl-acp -> NADP+ + 3-hydroxyheptadecanoyl-acp in the cytosol. Fatty-Acid Synthase, encoded by Fasn.
- 3-hydroxyheptadecanoyl-acp -> h2o + (2e)-heptadecenoyl-acp in the cytosol. Fatty-Acid Synthase, encoded by Fasn.
- H+ + NADPH + (2e)-heptadecenoyl-acp -> NADP+ + heptadecanoyl-acp in the cytosol. Fatty-Acid Synthase, encoded by Fasn.
- h2o + heptadecanoyl-acp -> heptadecanoate c170 c17h33o2 + acyl carrier protein in the cytosol. Oleoyl-[Acyl-Carrier-Protein] Hydrolase, encoded by Olah or Fasn.
- atp c10h12n5o13p3 + CoA + heptadecanoate c170 c17h33o2 -> amp c10h12n5o7p + diphosphate + heptadecanoyl coa in the cytosol. fatty-acid--CoA ligase, encoded by Acsl1 or Acsl3 or Acsbg1 or Acsl4 or Acsl6 or LOC100772169 or Acsbg2 or Acsl5 or LOC100773414 or Slc27a3.
- h2o + heptadecanoyl coa -> H+ + CoA + heptadecanoate c170 c17h33o2 in the cytosol. Palmitoyl Coenzyme A Hydrolase, encoded by LOC100753222 or LOC100753824 or Acot7 or Baat or LOC100756541 or Them5 or Them4 or LOC100772859 or LOC100773433 or LOC118238884.
- H+ + malonyl coa c24h33n7o19p3s + heptadecanoyl coa -> co2 + CoA + 3-oxononadecanoyl coenzyme a in the cytosol. Very-Long-Chain 3-Oxoacyl Coenzyme A Synthase, encoded by Elovl5 or Elovl1 or Elovl4 or Elovl3 or Elovl7 or LOC100763438 or Elovl2.
- H+ + NADPH + 3-oxononadecanoyl coenzyme a -> NADP+ + 3-hydroxynonadecanoyl coenzyme a in the cytosol. Very-Long-Chain 3-Oxoacyl Coenzyme A Reductase, encoded by Hsd17b12.
- 3-hydroxynonadecanoyl coenzyme a -> h2o + (2e)-nonadecenoyl coenzyme a in the cytosol. Very-Long-Chain (3R)-3-Hydroxyacyl Coenzyme A Dehydratase, encoded by Hacd3 or Higd2a or Hacd1 or Hacd4 or Hacd2.
- H+ + NADPH + (2e)-nonadecenoyl coenzyme a -> NADP+ + nonadecanoyl coenzyme a in the cytosol. Very-Long-Chain Enoyl Coenzyme A Reductase, encoded by Tecr or Tecrl.
- H+ + NADPH + 3-oxopentanoyl-acp -> NADP+ + 3-hydroxypentanoyl-acp in the cytosol. Fatty-Acid Synthase, encoded by Fasn.
- 3-hydroxypentanoyl-acp -> h2o + (2e)-pentenoyl-acp in the cytosol. Fatty-Acid Synthase, encoded by Fasn.
- H+ + NADPH + (2e)-pentenoyl-acp -> NADP+ + pentanoyl-acp in the cytosol. Fatty-Acid Synthase, encoded by Fasn.
- H+ + NADPH + acetoacetyl-acp -> NADP+ + (r)-3-hydroxybutanoyl-[acyl-carrier protein] in the cytosol. 3-oxoacyl-[acyl-carrier-protein] reductase (n-C4:0) (EC 1.1.1.100), encoded by Fasn.
- (r)-3-hydroxybutanoyl-[acyl-carrier protein] -> h2o + but-2-enoyl-[acyl-carrier protein] in the cytosol. (3R)-3-Hydroxybutanoyl-[Acyl-Carrier-Protein] Hydro-Lyase Fatty Acid Biosynthesis (EC 4.2.1.58), encoded by Fasn.
- H+ + NADPH + but-2-enoyl-[acyl-carrier protein] -> NADP+ + butyryl-acp (n-c4:0acp) in the cytosol. enoyl-[acyl-carrier-protein] reductase (NADPH) (n-C4:0) (EC 2.3.1.86), encoded by Fasn.
- 9 H+ + 6 NADPH + 3 malonyl coa c24h33n7o19p3s + acetyl-acp -> 3 h2o + 3 co2 + 6 NADP+ + 3 CoA + octanoyl-acp in the cytosol. fatty acid biosynthesis (n-C8:0ACP), lumped reaction, encoded by Fasn.
- 3 H+ + 2 NADPH + octenoyl coenzyme a + malonyl coa c24h33n7o19p3s -> h2o + co2 + 2 NADP+ + CoA + decanoyl-coa (n-c10:0coa) in the cytosol. Fatty Acyl Coenzyme A Synthase (N-C10:0CoA) (EC 2.3.1.86), encoded by Fasn or ((Fasn and LOC100763438) and Elovl5 and Elovl2).
- h2o + decanoyl-coa (n-c10:0coa) -> H+ + CoA + decanoate (n-c10:0) in the cytosol. acyl-CoA thioesterase (C10:0), encoded by Acot7 or Acot13 or Them4.
- atp c10h12n5o13p3 + CoA + decanoate (n-c10:0) -> amp c10h12n5o7p + diphosphate + decanoyl-coa (n-c10:0coa) in the cytosol. fatty-acid--CoA ligase (n-C10:0), encoded by Acsl1 or Acsl3.
- 3 H+ + 2 NADPH + malonyl coa c24h33n7o19p3s + decanoyl-coa (n-c10:0coa) -> h2o + co2 + 2 NADP+ + CoA + dodecanoyl-coa (n-c12:0coa) in the cytosol. Fatty-Acyl Coenzyme A Synthase (N-C12:0CoA) (EC 2.3.1.86), encoded by Fasn or ((Fasn and LOC100763438) and Elovl5 and Elovl2).
- 9 H+ + 6 NADPH + acetyl-coa + 3 malonyl coa c24h33n7o19p3s -> 3 h2o + 3 co2 + 6 NADP+ + 3 CoA + octenoyl coenzyme a in the cytosol. Fatty Acyl Coenzyme A Synthase (N-C8:0CoA), Lumped Reaction (EC 2.3.1.86), encoded by Fasn.
- h2o + octenoyl coenzyme a -> H+ + CoA + octanoate (n-c8:0) in the cytosol. acyl-CoA thioesterase (C8:0), encoded by Acot7 or Acot13.
- atp c10h12n5o13p3 + CoA + octanoate (n-c8:0) -> amp c10h12n5o7p + diphosphate + octenoyl coenzyme a in the cytosol. fatty-acid--CoA ligase (octanoate), encoded by LOC100767739 or LOC100767354 or Acsm3 or Acsf2.
- acetyl-coa + octenoyl coenzyme a <-> CoA + 3-oxodecanoyl-coa in the cytosol. GapFill-R03778, encoded by Hadhb or Scp2.
- NAD+ + (s)-3-hydroxydecanoyl-coa <-> H+ + NADH + 3-oxodecanoyl-coa in the cytosol. GapFill-R04743, encoded by Ehhadh or Hadha or Hadh.
- H+ + Lignoceroyl coenzyme A + malonyl coa c24h33n7o19p3s -> co2 + CoA + 3-oxohexacosyl coenzyme a in the cytosol. Very-Long-Chain 3-Oxoacyl Coenzyme A Synthase, encoded by Elovl5 or Elovl1 or Elovl4 or Elovl3 or Elovl7 or LOC100763438 or Elovl2.
- H+ + NADPH + 3-oxohexacosyl coenzyme a -> NADP+ + 3-hydroxyhexacosanoyl coenzyme a in the cytosol. Very-Long-Chain 3-Oxoacyl Coenzyme A Reductase, encoded by Hsd17b12.
- 3-hydroxyhexacosanoyl coenzyme a -> h2o + (2e)-hexacosenoyl coenzyme a in the cytosol. Very-Long-Chain (3R)-3-Hydroxyacyl Coenzyme A Dehydratase, encoded by Hacd3 or Higd2a or Hacd1 or Hacd4 or Hacd2.
- H+ + NADPH + (2e)-hexacosenoyl coenzyme a -> NADP+ + hexacosanoyl coa n c260coa c47h82n7o17p3s in the cytosol. Very-Long-Chain Enoyl Coenzyme A Reductase, encoded by Tecr or Tecrl.
- atp c10h12n5o13p3 + CoA + Hexacosanoic acid <-> amp c10h12n5o7p + diphosphate + hexacosanoyl coa n c260coa c47h82n7o17p3s in the cytosol. fatty-acid--CoA ligase (n-C26:0), encoded by Slc27a5.
- h2o + hexacosanoyl coa n c260coa c47h82n7o17p3s -> H+ + CoA + Hexacosanoic acid in the cytosol. Palmitoyl Coenzyme A Hydrolase, encoded by LOC100753222 or LOC100753824 or Acot7 or Baat or LOC100756541 or Them5 or Them4 or LOC100772859 or LOC100773433 or LOC118238884.
- H+ + nervonyl coenzyme a + malonyl coa c24h33n7o19p3s -> co2 + CoA + 3-oxo-hexacosenoyl coenzyme a in the cytosol. Very-Long-Chain 3-Oxoacyl Coenzyme A Synthase, encoded by Elovl5 or Elovl1 or Elovl4 or Elovl3 or Elovl7 or LOC100763438 or Elovl2.

Subsystem: FATTY ACID METABOLISM